A KEGG organism pathway
Organism: Idiomarina loihiensis L2TR (Prokaryotes > Bacteria > other Gammaproteobacteria > Idiomarina)
Genes are placed on KEGG's reference pathway by orthology. The organism may not use every step.

Reaction sequence 1:
1. L-Serine => O-Acetyl-L-serine. L-Serine + Acetyl-CoA <=> O-Acetyl-L-serine + CoA (R00586, EC 2.3.1.30). Catalysed by serine O-acetyltransferase: cysE (IL0031).
2. O-Acetyl-L-serine + Hydrogen sulfide => L-Cysteine. O-Acetyl-L-serine + Hydrogen sulfide <=> L-Cysteine + Acetate (R00897, EC 2.5.1.47). Catalysed by cysteine synthase: cysK (IL2163).

Reaction sequence 2 (genes listed for only part of it):
1. S,S-Dimethyl-beta-propiothetin => 3-(Methylthio)propanoate. Reaction R10333. No gene is listed for this step.
2. 3-(Methylthio)propanoate => 3-(Methylthio)propanoyl-CoA. ATP + 3-(Methylthio)propanoate + CoA <=> AMP + Diphosphate + 3-(Methylthio)propanoyl-CoA (R10820, EC 6.2.1.44). Catalysed by 3-(methylthio)propionyl---CoA ligase: caiC (IL2156).
3. 3-(Methylthio)propanoyl-CoA => 3-(Methylthio)acryloyl-CoA. 3-(Methylthio)propanoyl-CoA + Acceptor <=> 3-(Methylthio)acryloyl-CoA + Reduced acceptor (R11130, EC 1.3.99.41). Catalysed by 3-(methylsulfanyl)propanoyl-CoA dehydrogenase: IL1963.
4. 3-(Methylthio)acryloyl-CoA => Methanethiol + Acetaldehyde. Reaction R10936. No gene is listed for this step.

Further reactions:
  3'-Phosphoadenylyl sulfate => Adenylyl sulfate. 3'-Phosphoadenylyl sulfate + H2O <=> Adenylyl sulfate + Orthophosphate (R00508, EC 3.1.3.7). Catalysed by 3'(2'), 5'-bisphosphate nucleotidase: cysQ (IL0573), IL0324.
  O-Succinyl-L-homoserine + Hydrogen sulfide => Succinate + L-Homocysteine. O-Succinyl-L-homoserine + Hydrogen sulfide <=> L-Homocysteine + Succinate (R01288, EC 2.5.1.48). Catalysed by cystathionine gamma-synthase: IL0599.
  Thiosulfate => Sulfite. Thiosulfate + Cyanide ion <=> Sulfite + Thiocyanate (R01931, EC 2.8.1.1). Catalysed by thiosulfate sulfurtransferase: glpE (IL0268).
  L-Homoserine => O-Succinyl-L-homoserine. Succinyl-CoA + L-Homoserine <=> CoA + O-Succinyl-L-homoserine (R01777, EC 2.3.1.46). Catalysed by homoserine O-acetyltransferase/O-succinyltransferase: IL2157.

The pathway described above: Sulfur metabolism - Idiomarina loihiensis L2TR
KEGG pathway ilo00920
Class: Metabolism > Energy metabolism

Modules complete in this genome:
  Cysteine biosynthesis, serine => cysteine (M00021)
